A KEGG organism pathway
Organism: Phaeobacter inhibens 2.10 (Prokaryotes > Bacteria > Alphaproteobacteria > Phaeobacter)
Genes are placed on KEGG's reference pathway by orthology. The organism may not use every step.

[Reaction sequence 1]
(1) L-Aspartate => 4-Phospho-L-aspartate. ATP + L-Aspartate <=> ADP + 4-Phospho-L-aspartate (R00480, EC 2.7.2.4). Catalysed by aspartate kinase: lysC (PGA2_c21460).
(2) 4-Phospho-L-aspartate => L-Aspartate 4-semialdehyde. L-Aspartate 4-semialdehyde + Orthophosphate + NADP+ <=> 4-Phospho-L-aspartate + NADPH + H+ (R02291, EC 1.2.1.11). Catalysed by aspartate-semialdehyde dehydrogenase: asd (PGA2_c01210).
(3) L-Aspartate 4-semialdehyde => (2S,4S)-4-Hydroxy-2,3,4,5-tetrahydrodipicolinate. L-Aspartate 4-semialdehyde + Pyruvate <=> (2S,4S)-4-Hydroxy-2,3,4,5-tetrahydrodipicolinate + H2O (R10147, EC 4.3.3.7). Catalysed by 4-hydroxy-tetrahydrodipicolinate synthase: dapA (PGA2_c26860).
(4) (2S,4S)-4-Hydroxy-2,3,4,5-tetrahydrodipicolinate => 2,3,4,5-Tetrahydrodipicolinate. 2,3,4,5-Tetrahydrodipicolinate + NAD+ + H2O <=> (2S,4S)-4-Hydroxy-2,3,4,5-tetrahydrodipicolinate + NADH + H+ (R04198, EC 1.17.1.8). Catalysed by 4-hydroxy-tetrahydrodipicolinate reductase: dapB (PGA2_c31170). Alternatively: 2,3,4,5-Tetrahydrodipicolinate + NADP+ + H2O <=> (2S,4S)-4-Hydroxy-2,3,4,5-tetrahydrodipicolinate + NADPH + H+ (R04199, EC 1.17.1.8). Catalysed by 4-hydroxy-tetrahydrodipicolinate reductase: dapB.
(5) 2,3,4,5-Tetrahydrodipicolinate => N-Succinyl-2-L-amino-6-oxoheptanedioate. Succinyl-CoA + 2,3,4,5-Tetrahydrodipicolinate + H2O <=> CoA + N-Succinyl-2-L-amino-6-oxoheptanedioate (R04365, EC 2.3.1.117). Catalysed by 2,3,4,5-tetrahydropyridine-2,6-dicarboxylate N-succinyltransferase: dapD (PGA2_c34490).
(6) N-Succinyl-2-L-amino-6-oxoheptanedioate <=> N-Succinyl-LL-2,6-diaminoheptanedioate. N-Succinyl-LL-2,6-diaminoheptanedioate + 2-Oxoglutarate <=> N-Succinyl-2-L-amino-6-oxoheptanedioate + L-Glutamate (R04475, EC 2.6.1.17). Catalysed by acetylornithine/N-succinyldiaminopimelate aminotransferase: argD (PGA2_c22260).
(7) N-Succinyl-LL-2,6-diaminoheptanedioate => LL-2,6-Diaminoheptanedioate. N-Succinyl-LL-2,6-diaminoheptanedioate + H2O <=> Succinate + LL-2,6-Diaminoheptanedioate (R02734, EC 3.5.1.18). Catalysed by succinyl-diaminopimelate desuccinylase: dapE (PGA2_c34600).
(8) LL-2,6-Diaminoheptanedioate <=> meso-2,6-Diaminoheptanedioate (R02735, EC 5.1.1.7). Catalysed by diaminopimelate epimerase: dapF (PGA2_c32160).
(9) meso-2,6-Diaminoheptanedioate => L-Lysine. meso-2,6-Diaminoheptanedioate <=> L-Lysine + CO2 (R00451, EC 4.1.1.20). Catalysed by diaminopimelate decarboxylase: lysA (PGA2_c03060), PGA2_c13610.

[Further reactions]
* N6-(L-1,3-Dicarboxypropyl)-L-lysine <=> L-Lysine. N6-(L-1,3-Dicarboxypropyl)-L-lysine + NAD+ + H2O <=> L-Lysine + 2-Oxoglutarate + NADH + H+ (R00715, EC 1.5.1.7). Catalysed by saccharopine dehydrogenase (NAD+, L-lysine forming): PGA2_c30960.
* meso-2,6-Diaminoheptanedioate => UDP-N-acetylmuramoyl-L-alanyl-gamma-D-glutamyl-meso-2,6-diaminopimelate. ATP + UDP-N-acetylmuramoyl-L-alanyl-D-glutamate + meso-2,6-Diaminoheptanedioate <=> ADP + Orthophosphate + UDP-N-acetylmuramoyl-L-alanyl-gamma-D-glutamyl-meso-2,6-diaminopimelate (R02788, EC 6.3.2.13). Catalysed by UDP-N-acetylmuramoyl-L-alanyl-D-glutamate--2,6-diaminopimelate ligase: murE (PGA2_c09410).
* UDP-N-acetylmuramoyl-L-alanyl-gamma-D-glutamyl-meso-2,6-diaminopimelate => UDP-N-acetylmuramoyl-L-alanyl-D-glutamyl-6-carboxy-L-lysyl-D-alanyl-D-alanine. ATP + UDP-N-acetylmuramoyl-L-alanyl-gamma-D-glutamyl-meso-2,6-diaminopimelate + D-Alanyl-D-alanine <=> ADP + Orthophosphate + UDP-N-acetylmuramoyl-L-alanyl-D-glutamyl-6-carboxy-L-lysyl-D-alanyl-D-alanine (R04617, EC 6.3.2.10). Catalysed by UDP-N-acetylmuramoyl-tripeptide--D-alanyl-D-alanine ligase: murF (PGA2_c09420).
* L-Homoserine <=> L-Aspartate 4-semialdehyde. L-Homoserine + NAD+ <=> L-Aspartate 4-semialdehyde + NADH + H+ (R01773, EC 1.1.1.3). Catalysed by homoserine dehydrogenase: hom (PGA2_c08390).
* L-Homoserine <=> L-Aspartate 4-semialdehyde. L-Homoserine + NADP+ <=> L-Aspartate 4-semialdehyde + NADPH + H+ (R01775, EC 1.1.1.3). Catalysed by homoserine dehydrogenase: hom.

Name of this pathway: Lysine biosynthesis - Phaeobacter inhibens 2.10
KEGG pathway pgl00300
Class: Metabolism > Amino acid metabolism

[Modules complete in this genome]
* Lysine biosynthesis, succinyl-DAP pathway, aspartate => lysine (M00016)
